One subsystem of Path2Models BMID000000142491, a genome-scale metabolic model of Streptococcus pneumoniae SPNA45: 39 reactions and 31 genes.
The model assigns no subsystems; reactions are grouped by the KEGG pathway of their KEGG reaction, so a group may be only a fragment of its pathway. Arrows are two-way because the pipeline did not curate directions.

1. D-fructose-1,6-bisphosphate D-glyceraldehyde-3-phosphate-lyase (glycerone-phosphate-forming), EC 4.1.2.13
   D-fructofuranose 1,6-bisphosphate(4-) <=> D-glyceraldehyde 3-phosphate + glycerone phosphate  (intracellular)
   Genes: SPNA45_01499
   KEGG R01068, R01070

2. D-glyceraldehyde-3-phosphate:NAD+ oxidoreductase (phosphorylating), EC 1.2.1.12, 1.2.1.13, 1.2.1.59
   H(+) + NADH(2-) + 3-phosphonato-D-glyceroyl phosphate(4-) <=> D-glyceraldehyde 3-phosphate + NAD(+) + phosphate  (intracellular)
   Genes: SPNA45_00207
   KEGG R01061

3. D-glyceraldehyde-3-phosphate aldose-ketose-isomerase, EC 5.3.1.1
   glycerone phosphate <=> D-glyceraldehyde 3-phosphate  (intracellular)
   Genes: SPNA45_00648
   KEGG R01015

4. D-glyceraldehyde-3-phosphate:NADP+ oxidoreductase (phosphorylating), EC 1.2.1.13, 1.2.1.59
   H(+) + 3-phosphonato-D-glyceroyl phosphate(4-) + NADPH <=> NADP(+) + D-glyceraldehyde 3-phosphate + phosphate  (intracellular)
   Genes: SPNA45_00207
   KEGG R01063

5. Ethanol:NADP+ oxidoreductase, EC 1.1.1.1, 1.1.1.184, 1.1.1.191, 1.1.1.2, 1.1.1.21, 1.1.1.215, 1.1.1.263, 1.1.1.265, 1.1.1.283, 1.1.1.71, 1.1.1.72, 1.1.1.79, 1.1.1.91
   H(+) + NADPH + acetaldehyde <=> ethanol + NADP(+)  (intracellular)
   Genes: SPNA45_00195 or SPNA45_01753
   KEGG R00746

6. ethanol:NAD+ oxidoreductase, EC 1.1.1.1, 1.1.1.6, 1.1.1.71, 1.1.1.78
   H(+) + NADH(2-) + acetaldehyde <=> ethanol + NAD(+)  (intracellular)
   Genes: SPNA45_00195 or SPNA45_01753
   KEGG R00754

7. ethanol:cytochrome c oxidoreductase, EC 1.1.2.8
   2 H(+) + 2 ferrocytochrome c + acetaldehyde <=> 2 ferricytochrome c + ethanol  (intracellular)
   Genes: SPNA45_00195 or SPNA45_01753
   KEGG R05198

8. ethanol:cytochrome c oxidoreductase, EC 1.1.2.7
   2 H(+) + 2 a reduced cytochrome cL + acetaldehyde <=> ethanol + 2 Cytochrome cL  (intracellular)
   Genes: SPNA45_00195 or SPNA45_01753
   KEGG R09127

9. (S)-Lactate:NAD+ oxidoreductase, EC 1.1.1.27
   H(+) + NADH(2-) + pyruvate <=> (S)-lactate + NAD(+)  (intracellular)
   Genes: SPNA45_00968
   KEGG R00703

10. enzyme N6-(dihydrolipoyl)lysine:NAD+ oxidoreductase, EC 1.8.1.4
   H(+) + NADH(2-) + Enzyme N6-(lipoyl)lysine <=> dihydrolipoylprotein + NAD(+)  (intracellular)
   Genes: SPNA45_01431 or SPNA45_01432 or SPNA45_01433 or SPNA45_01434
   KEGG R07618

11. acetyl-CoA:enzyme N6-(dihydrolipoyl)lysine S-acetyltransferase, EC 2.3.1.12
   dihydrolipoylprotein + acetyl-CoA(4-) <=> CoA + [Dihydrolipoyllysine-residue acetyltransferase] S-acetyldihydrolipoyllysine  (intracellular)
   Genes: SPNA45_01432 or SPNA45_01431 or SPNA45_01433 or SPNA45_01434
   KEGG R02569

12. R03270, EC 1.2.4.1
   H(+) + [Dihydrolipoyllysine-residue acetyltransferase] S-acetyldihydrolipoyllysine + Thiamine diphosphate <=> 2-Hydroxyethyl-ThPP + Enzyme N6-(lipoyl)lysine  (intracellular)
   Genes: SPNA45_01433 or SPNA45_01434 or SPNA45_01431 or SPNA45_01432
   KEGG R03270

13. pyruvate:thiamin diphosphate acetaldehydetransferase (decarboxylating), EC 1.2.4.1, 2.2.1.6, 4.1.1.1
   H(+) + H(+) + pyruvate + Thiamine diphosphate <=> CO(2) + 2-Hydroxyethyl-ThPP  (intracellular)
   Genes: SPNA45_01433 or SPNA45_01434 or SPNA45_01612 or SPNA45_01613 or SPNA45_01431 or SPNA45_01432
   KEGG R00014

14. pyruvate:ferredoxin 2-oxidoreductase (CoA-acetylating), EC 1.2.7.-, 1.2.7.1
   H(+) + CO(2) + reduced ferredoxin + acetyl-CoA(4-) <=> CoA + oxidized ferredoxin + pyruvate  (intracellular)
   Genes: SPNA45_01431 or SPNA45_01432 or SPNA45_01433 or SPNA45_01434 or SPNA45_01599 or SPNA45_01781
   KEGG R01196

15. ATP:pyruvate 2-O-phosphotransferase, EC 2.7.1.40
   pyruvate + ATP <=> H(+) + ADP + phosphoenolpyruvate  (intracellular)
   Genes: SPNA45_01200 or SPNA45_00257
   KEGG R00200

16. 2-phospho-D-glycerate hydro-lyase (phosphoenolpyruvate-forming), EC 4.2.1.11
   H2O + phosphoenolpyruvate <=> 2-phospho-D-glycerate  (intracellular)
   Genes: SPNA45_01419
   KEGG R00658

17. 2-Phospho-D-glycerate 2,3-phosphomutase, EC 5.4.2.1, 5.4.2.4
   3-phospho-D-glycerate <=> 2-phospho-D-glycerate  (intracellular)
   Genes: SPNA45_00585 or SPNA45_01281 or SPNA45_01793
   KEGG R01518

18. ATP:oxaloacetate carboxy-lyase (transphosphorylating;phosphoenolpyruvate-forming), EC 4.1.1.49
   CO(2) + ADP + phosphoenolpyruvate <=> ATP + oxaloacetate  (intracellular)
   Genes: SPNA45_01363
   KEGG R00341

19. GTP:oxaloacetate carboxy-lyase (adding GTP;phosphoenolpyruvate-forming), EC 4.1.1.32
   H(+) + oxaloacetate + GTP <=> CO(2) + GDP(2-) + phosphoenolpyruvate  (intracellular)
   Genes: SPNA45_01363
   KEGG R00431

20. ITP:oxaloacetate carboxy-lyase (adding ITP; phosphoenolpyruvate-forming), EC 4.1.1.32, 4.1.1.49
   H(+) + CO(2) + phosphoenolpyruvate + IDP <=> ITP(3-) + oxaloacetate  (intracellular)
   Genes: SPNA45_01363
   KEGG R00726

21. ATP:D-fructose-6-phosphate 1-phosphotransferase, EC 2.7.1.11
   H(+) + D-fructofuranose 1,6-bisphosphate(4-) + ADP <=> ATP + beta-D-fructofuranose 6-phosphate(2-)  (intracellular)
   Genes: SPNA45_01199
   KEGG R00756, R04779

22. alpha-D-Glucose 6-phosphate ketol-isomerase, EC 5.3.1.9
   beta-D-fructofuranose 6-phosphate(2-) <=> alpha-D-glucose 6-phosphate(2-)  (intracellular)
   Genes: SPNA45_00138
   KEGG R02740

23. Protein-N(pai)-phosphohistidine:sugar N(pai)-phosphotransferase, EC 2.7.1.69
   2 H(+) + alpha-D-glucose 6-phosphate(2-) + Protein histidine <=> D-glucopyranose + Protein N(pi)-phospho-L-histidine  (intracellular)
   Genes: SPNA45_00556
   KEGG R02738

24. alpha-D-Glucose 1-phosphate 1,6-phosphomutase, EC 5.4.2.10, 5.4.2.2, 5.4.2.5, 5.4.2.6, 5.4.2.8
   alpha-D-glucose 6-phosphate(2-) <=> alpha-D-glucose 1-phosphate(2-)  (intracellular)
   Genes: SPNA45_00722
   KEGG R00959

25. alpha-D-Glucose 6-phosphate ketol-isomerase, EC 5.1.3.15, 5.3.1.9
   alpha-D-glucose 6-phosphate(2-) <=> beta-D-glucose 6-phosphate(2-)  (intracellular)
   Genes: SPNA45_00138
   KEGG R02739

26. D-glucose-6-phosphate aldose-ketose-isomerase, EC 5.3.1.9
   beta-D-fructofuranose 6-phosphate(2-) <=> beta-D-glucose 6-phosphate(2-)  (intracellular)
   Genes: SPNA45_00138
   KEGG R00771, R03321

27. ATP:beta-D-glucose 6-phosphotransferase, EC 2.7.1.1, 2.7.1.2
   H(+) + beta-D-glucose 6-phosphate(2-) + ADP <=> beta-D-glucose + ATP  (intracellular)
   Genes: SPNA45_01009
   KEGG R01600

28. D-glucose 1-epimerase, EC 5.1.3.3
   beta-D-glucose <=> alpha-D-glucose  (intracellular)
   Genes: SPNA45_01963
   KEGG R01602

29. ATP:alpha-D-glucose 6-phosphotransferase, EC 2.7.1.1, 2.7.1.2
   H(+) + alpha-D-glucose 6-phosphate(2-) + ADP <=> ATP + alpha-D-glucose  (intracellular)
   Genes: SPNA45_01009
   KEGG R01786

30. alpha-D-Glucose 6-phosphate phosphohydrolase, EC 3.1.3.9
   H2O + alpha-D-glucose 6-phosphate(2-) <=> phosphate + alpha-D-glucose  (intracellular)
   Genes: SPNA45_01009
   KEGG R01788

31. Polyphosphate:D-glucose 6-phosphotransferase, EC 2.7.1.63
   an oligophosphate + alpha-D-glucose <=> an oligophosphate + alpha-D-glucose 6-phosphate(2-)  (intracellular)
   Genes: SPNA45_01009
   KEGG R02189

32. Polyphosphate:D-glucose 6-phosphotransferase, EC 2.7.1.63
   beta-D-glucose + an oligophosphate <=> an oligophosphate + beta-D-glucose 6-phosphate(2-)  (intracellular)
   Genes: SPNA45_01009
   KEGG R02187

33. Arbutin 6-phosphate glucohydrolase, EC 3.2.1.86
   H2O + arbutin 6-phosphate <=> hydroquinone + beta-D-glucose 6-phosphate(2-)  (intracellular)
   Genes: SPNA45_01523 or SPNA45_01730 or SPNA45_01770
   KEGG R05133

34. Salicin 6-phosphate glucohydrolase, EC 3.2.1.86
   H2O + salicin-6-phosphate <=> salicyl alcohol + beta-D-glucose 6-phosphate(2-)  (intracellular)
   Genes: SPNA45_01523 or SPNA45_01730 or SPNA45_01770
   KEGG R05134

35. ADP:D-glucose 6-phosphotransferase, EC 2.7.1.147
   H(+) + AMP + beta-D-glucose 6-phosphate(2-) <=> beta-D-glucose + ADP  (intracellular)
   Genes: SPNA45_01009
   KEGG R09086

36. ADP:D-glucose 6-phosphotransferase, EC 2.7.1.147
   H(+) + AMP + alpha-D-glucose 6-phosphate(2-) <=> ADP + alpha-D-glucose  (intracellular)
   Genes: SPNA45_01009
   KEGG R09085

37. D-Fructose-1,6-bisphosphate 1-phosphohydrolase, EC 3.1.3.11
   H2O + D-fructofuranose 1,6-bisphosphate(4-) <=> beta-D-fructofuranose 6-phosphate(2-) + phosphate  (intracellular)
   Genes: SPNA45_01199
   KEGG R00762, R04780

38. ADP:D-fructose-6-phosphate 1-phosphotransferase, EC 2.7.1.146
   H(+) + AMP + D-fructofuranose 1,6-bisphosphate(4-) <=> ADP + beta-D-fructofuranose 6-phosphate(2-)  (intracellular)
   Genes: SPNA45_01199
   KEGG R05805, R09084

39. ATP:3-phospho-D-glycerate 1-phosphotransferase, EC 2.7.2.3
   3-phosphonato-D-glyceroyl phosphate(4-) + ADP <=> 3-phospho-D-glycerate + ATP  (intracellular)
   Genes: SPNA45_01579
   KEGG R01512

Genes: SPNA45_01499, SPNA45_00195, SPNA45_01753, SPNA45_01433, SPNA45_01434, SPNA45_01612, SPNA45_01613, SPNA45_01431, SPNA45_01432, SPNA45_00968, SPNA45_01200, SPNA45_00257, SPNA45_01419, SPNA45_00585, SPNA45_01281, SPNA45_01793, SPNA45_00207, SPNA45_00648, SPNA45_01199, SPNA45_00556, SPNA45_00138, SPNA45_00722, SPNA45_01009, SPNA45_01963, SPNA45_01579, SPNA45_01523, SPNA45_01730, SPNA45_01770, SPNA45_01599, SPNA45_01781, SPNA45_01363

Subsystem: Glycolysis / Gluconeogenesis